Staphylococcus_aureus (RamanLab/Metabolic-Modelling-of-the-ISS-Microbiome): Folate biosynthesis
Organism: Staphylococcus aureus
15 reactions and 11 genes.
The model file names no subsystems; reactions are grouped by the subsystem or pathway that their identifiers have in BiGG, VMH, KEGG or MetaCyc, so a group may be only a fragment of its pathway.

1. 5,6,7,8-tetrahydrobiopterin:NAD+ oxidoreductase (rxn01313_c0), EC 1.5.1.34, 1.6.99.7
   NADH + H+ + Dihydrobiopterin ⇌ NAD + Tetrahydrobiopterin  (cytosol)
   Genes: SAOUHSC_02829

2. 5,6,7,8-tetrahydrobiopterin:NADP+ oxidoreductase (rxn01314_c0), EC 1.5.1.34
   NADPH + H+ + Dihydrobiopterin ⇌ NADP + Tetrahydrobiopterin  (cytosol)
   Genes: SAOUHSC_02829

3. chorismate:L-glutamine aminotransferase (rxn01257_c0), EC 2.6.1.85
   L-Glutamine + Chorismate ⇌ L-Glutamate + ADC  (cytosol)
   Genes: SAOUHSC_00722 or SAOUHSC_01367 or SAOUHSC_00723

4. 7,8-dihydropteroate:L-glutamate ligase (ADP-forming) (rxn01603_c0), EC 6.3.2.12, 6.3.2.17
   ATP + L-Glutamate + Dihydropteroate → ADP + Phosphate + H+ + Dihydrofolate  (cytosol)
   Genes: SAOUHSC_01766

5. Tetrahydrofolate:L-glutamate gamma-ligase (ADP-forming) (rxn00689_c0), EC 6.3.2.17
   ATP + L-Glutamate + Tetrahydrofolate → ADP + Phosphate + H+ + THF-L-glutamate  (cytosol)
   Genes: SAOUHSC_01766

6. 4-amino-4-deoxychorismate pyruvate-lyase (rxn03841_c0), EC 4.1.3.38
   ADC → Pyruvate + H+ + ABEE  (cytosol)
   Genes: SAOUHSC_00724

7. 2-amino-4-hydroxy-6-hydroxymethyl-7,8-dihydropteridine-diphosphate:4-aminobenzoate 2-amino-4-hydroxydihydropteridine-6-methenyltransferase (rxn02201_c0), EC 2.5.1.15
   ABEE + 2-Amino-4-hydroxy-6-hydroxymethyl-7-8-dihydropteridinediphosphate → PPi + H+ + Dihydropteroate  (cytosol)
   Genes: SAOUHSC_00489

8. 2-amino-4-hydroxy-6-hydroxymethyl-7,8-dihydropteridine:4-aminobenzoate 2-amino-4-hydroxydihydropteridine-6-methenyltransferase (rxn02200_c0), EC 2.5.1.15
   ABEE + 6-hydroxymethyl dihydropterin ⇌ H2O + Dihydropteroate  (cytosol)
   Genes: SAOUHSC_00489

9. GTP 8,9-hydrolase (rxn00302_c0), EC 3.5.4.16
   H2O + GTP → Formamidopyrimidine nucleoside triphosphate  (cytosol)
   Genes: SAOUHSC_00549

10. formamidopyrimidine nucleoside triphosphate amidohydrolase (rxn03419_c0), EC 3.5.4.16
   H2O + Formamidopyrimidine nucleoside triphosphate ⇌ Formate + H+ + 2,5-Diaminopyrimidine nucleoside triphosphate  (cytosol)
   Genes: SAOUHSC_00549

11. 2,5-Diaminopyrimidine nucleoside triphosphate mutase (rxn03421_c0), EC 3.5.4.16
   2,5-Diaminopyrimidine nucleoside triphosphate ⇌ 2,5-Diamino-6-(5'-triphosphoryl-3',4'-trihydroxy-2'-oxopentyl)- amino-4-oxopyrimidine  (cytosol)
   Genes: SAOUHSC_00549

12. 2-Amino-4-hydroxy-6-(erythro-1,2,3-trihydroxypropyl) dihydropteridine triphosphate hydrolase (rxn03174_c0), EC 3.5.4.16
   2,5-Diamino-6-(5'-triphosphoryl-3',4'-trihydroxy-2'-oxopentyl)- amino-4-oxopyrimidine → H2O + 7,8-Dihydroneopterin 3'-triphosphate  (cytosol)
   Genes: SAOUHSC_00549

13. 2-Amino-4-hydroxy-6-(erythro-1,2,3-trihydroxypropyl) dihydropteridine triphosphate phosphohydrolase (alkaline optimum) (rxn03167_c0), EC 3.1.3.1
   3 H2O + 7,8-Dihydroneopterin 3'-triphosphate → 3 Phosphate + 3 H+ + Dihydroneopterin  (cytosol)
   Genes: SAOUHSC_02958

14. 2-amino-4-hydroxy-6-(D-erythro-1,2,3-trihydroxypropyl)-7,8-dihydropteridine glycolaldehyde-lyase (rxn02504_c0), EC 4.1.2.25
   Dihydroneopterin ⇌ Glycolaldehyde + 6-hydroxymethyl dihydropterin  (cytosol)
   Genes: SAOUHSC_00490

15. ATP:2-amino-4-hydroxy-6-hydroxymethyl-7,8-dihydropteridine 6'-pyrophosphotransferase (rxn02503_c0), EC 2.7.6.3
   ATP + 6-hydroxymethyl dihydropterin ⇌ AMP + H+ + 2-Amino-4-hydroxy-6-hydroxymethyl-7-8-dihydropteridinediphosphate  (cytosol)
   Genes: SAOUHSC_00491

Genes: SAOUHSC_00489, SAOUHSC_00490, SAOUHSC_00549, SAOUHSC_00491, SAOUHSC_02958, SAOUHSC_02829, SAOUHSC_00724, SAOUHSC_00722, SAOUHSC_01367, SAOUHSC_00723, SAOUHSC_01766